One subsystem of Gut microbiome atlas model msp_0325, a genome-scale metabolic model of Ruminococcus sp. UNK.MGS-30 (metagenomic species pangenome msp_0325): 58 reactions.
The model file names no subsystems; reactions are grouped by the subsystem or pathway that their identifiers have in BiGG, VMH, KEGG or MetaCyc, so a group may be only a fragment of its pathway.

reaction | equation | compartment | EC | gene rule | PMID
ATP phosphohydrolase (protein-secreting) | H2O + ATP -> ADP + Phosphate + H+ | cytosol | 3.6.1.3, 3.6.1.5, 3.6.1.8, 3.6.1.15, 3.6.3.1, 3.6.3.2, 3.6.3.3, 3.6.3.4, 3.6.3.5, 3.6.3.6, 3.6.3.7, 3.6.3.8, 3.6.3.9, 3.6.3.10, 3.6.3.11, 3.6.3.12, 3.6.3.14, 3.6.3.15, 3.6.3.16, 3.6.3.17, 3.6.3.18, 3.6.3.19, 3.6.3.20, 3.6.3.21, 3.6.3.22, 3.6.3.23, 3.6.3.24, 3.6.3.25, 3.6.3.26, 3.6.3.27, 3.6.3.28, 3.6.3.29, 3.6.3.30, 3.6.3.31, 3.6.3.32, 3.6.3.33, 3.6.3.34, 3.6.3.35, 3.6.3.36, 3.6.3.37, 3.6.3.38, 3.6.3.39, 3.6.3.40, 3.6.3.41, 3.6.3.42, 3.6.3.43, 3.6.3.44, 3.6.3.46, 3.6.3.47, 3.6.3.48, 3.6.3.49, 3.6.3.50, 3.6.3.51, 3.6.3.52, 3.6.3.53, 3.6.4.1, 3.6.4.2, 3.6.4.3, 3.6.4.4, 3.6.4.5, 3.6.4.6, 3.6.4.7, 3.6.4.8, 3.6.4.9, 3.6.4.10, 3.6.4.11, 3.6.1.- | - | -
ATP:AMP phosphotransferase | ATP + AMP <-> 2 ADP | cytosol | 2.7.4.3 | - | -
Adenosine 5'-monophosphate phosphohydrolase | H2O + AMP -> Phosphate + H+ + Adenosine | cytosol | 3.1.3.5, 3.1.3.5 | - | -
Adenosine:orthophosphate ribosyltransferase | Phosphate + H+ + Adenosine <-> Adenine + Ribose 1-phosphate | cytosol | 2.4.2.1 | - | -
AMP:pyrophosphate phosphoribosyltransferase | PRPP + Adenine -> PPi + AMP | cytosol | 2.4.2.7, 2.4.2.8 | - | -
Deoxyadenosine:orthophosphate ribosyltransferase | Phosphate + H+ + Deoxyadenosine <-> Adenine + deoxyribose-1-phosphate | cytosol | 2.4.2.1, 2.4.2.4 | - | -
Deoxyguanosine:orthophosphate ribosyltransferase | Phosphate + H+ + Deoxyguanosine <-> Guanine + deoxyribose-1-phosphate | cytosol | 2.4.2.1, 2.4.2.4 | - | -
GMP:pyrophosphate phosphoribosyltransferase | PRPP + Guanine -> PPi + GMP | cytosol | 2.4.2.7, 2.4.2.8, 2.4.2.22 | - | -
ATP:(d)GMP phosphotransferase | ATP + GMP <-> ADP + GDP | cytosol | 2.7.4.8 | - | -
NADH:guanosine-5'-phosphate oxidoreductase(deaminating) | NADPH + 2 H+ + GMP -> NADP + NH3 + IMP | cytosol | 1.6.6.8, 1.7.1.7 | - | -
Inosine 5'-monophosphate phosphohydrolase | H2O + IMP -> Phosphate + H+ + Inosine | cytosol | 3.1.3.5, 3.1.3.5 | - | -
inosine:orthophosphate ribosyltransferase | Phosphate + H+ + Inosine <-> HYXN + Ribose 1-phosphate | cytosol | 2.4.2.1, 2.4.2.15 | - | -
IMP:pyrophosphate phosphoribosyltransferase | PRPP + HYXN -> PPi + IMP | cytosol | 2.4.2.8 | - | -
IMP 1,2-hydrolase (decyclizing) | H2O + IMP <-> FAICAR | cytosol | 3.5.4.10 | - | -
IMP:NAD+ oxidoreductase | H2O + NAD + IMP <-> NADH + H+ + XMP | cytosol | 1.1.1.205 | - | -
Xanthosine-5'-phosphate:ammonia ligase (AMP-forming) | ATP + NH3 + XMP <-> PPi + AMP + H+ + GMP | cytosol | 6.3.4.1, 6.3.5.2 | - | -
Guanosine 5'-monophosphate phosphohydrolase | H2O + GMP -> Phosphate + H+ + Guanosine | cytosol | 3.1.3.5, 3.1.3.5 | - | -
guanosine:orthophosphate ribosyltransferase | Phosphate + H+ + Guanosine <-> Guanine + Ribose 1-phosphate | cytosol | 2.4.2.1, 2.4.2.15 | - | -
Xanthosine:orthophosphate ribosyltransferase | Phosphate + H+ + Xanthosine <-> XAN + Ribose 1-phosphate | cytosol | 2.4.2.1 | - | -
XMP:pyrophosphate phosphoribosyltransferase | PRPP + XAN -> PPi + XMP | cytosol | 2.4.2.22, 2.4.2.8 | - | -
Xanthosine-5'-phosphate:L-glutamine amido-ligase (AMP-forming) | H2O + ATP + L-Glutamine + XMP -> PPi + AMP + L-Glutamate + H+ + GMP | cytosol | 6.3.5.2 | - | -
Xanthosine 5'-phosphate phosphohydrolase | H2O + XMP -> Phosphate + H+ + Xanthosine | cytosol | 3.1.3.5, 3.1.3.5 | - | -
IMP:L-aspartate ligase (GDP-forming) | GTP + L-Aspartate + IMP <-> Phosphate + GDP + 2 H+ + Adenylosuccinate | cytosol | 6.3.4.4 | - | -
N6-(1,2-Dicarboxyethyl)AMP AMP-lyase | Adenylosuccinate <-> AMP + Fumarate | cytosol | 4.3.2.2 | - | -
1-(5'-Phosphoribosyl)-5-amino-4-(N-succinocarboxamide)-imidazole | SAICAR <-> Fumarate + AICAR | cytosol | 4.3.2.2 | - | -
10-Formyltetrahydrofolate:5'-phosphoribosyl-5-amino-4- | 10-Formyltetrahydrofolate + AICAR -> Tetrahydrofolate + FAICAR | cytosol | 2.1.2.3 | - | -
Deoxyinosine:orthophosphate ribosyltransferase | Phosphate + H+ + Deoxyinosine <-> HYXN + deoxyribose-1-phosphate | cytosol | 2.4.2.1, 2.4.2.4 | - | -
P1,P4-Bis(5'-adenosyl) tetraphosphate nucleotidohydrolase | H2O + AppppA -> ATP + AMP | cytosol | 3.6.1.17 | - | -
Guanosine 5'-triphosphate pyrophosphohydrolase | H2O + GTP -> PPi + GMP | cytosol | 3.6.1.8, 3.6.1.19 | - | -
ATP:GTP 3'-pyrophosphotransferase | ATP + GTP -> AMP + Guanosine 5'-triphosphate,3'-diphosphate | cytosol | 2.7.6.5 | - | -
Guanosine 3'-diphosphate 5'-triphosphate 5'-phosphohydrolase | H2O + Guanosine 5'-triphosphate,3'-diphosphate -> Phosphate + H+ + Guanosine 3',5'-bis(diphosphate) | cytosol | 3.6.1.11, 3.6.1.40 | - | -
GTP:pyruvate O2-phosphotransferase | GDP + Phosphoenolpyruvate -> Pyruvate + GTP | cytosol | 2.7.1.40 | - | -
ATP:sulfate adenylyltransferase | ATP + Sulfate + H+ -> PPi + APS | cytosol | 2.7.7.4 | - | -
ATP:adenylylsulfate 3'-phosphotransferase | ATP + APS -> ADP + 3-phosphoadenylylsulfate | cytosol | 2.7.1.25 | - | -
Inosine 5'-triphosphate pyrophosphohydrolase | H2O + ITP -> PPi + IMP | cytosol | 3.6.1.8, 3.6.1.19 | - | -
ADPribose ribophosphohydrolase | H2O + ADPribose -> AMP + ribose-5-phosphate | cytosol | 3.6.1.13 | - | -
5-Phosphoribosylamine:pyrophosphate phosphoribosyltransferase | H2O + L-Glutamine + PRPP -> PPi + L-Glutamate + 5-Phosphoribosylamine | cytosol | 2.4.2.14 | - | -
5-Phospho-D-ribosylamine:glycine ligase (ADP-forming) | ATP + Glycine + 5-Phosphoribosylamine -> ADP + Phosphate + H+ + GAR | cytosol | 6.3.4.13 | - | -
10-Formyltetrahydrofolate:5'-phosphoribosylglycinamide | 10-Formyltetrahydrofolate + GAR -> H+ + Tetrahydrofolate + N-Formyl-GAR | cytosol | 2.1.2.2 | - | -
5'-Phosphoribosylformylglycinamide:L-glutamine amido-ligase | H2O + ATP + L-Glutamine + N-Formyl-GAR -> ADP + Phosphate + L-Glutamate + H+ + 5'-Phosphoribosylformylglycinamidine | cytosol | 6.3.5.3 | - | -
2-(Formamido)-N1-(5-phosphoribosyl)acetamidine cyclo-ligase | ATP + 5'-Phosphoribosylformylglycinamidine <-> ADP + Phosphate + H+ + AIR | cytosol | 6.3.3.1 | - | -
P1,P4-Bis(5'-nucleosyl)-tetraphosphate nucleotidohydrolase | H2O + GppppG -> GTP + GMP | cytosol | 3.6.1.17 | - | -
P1,P4-Bis(5'-nucleosyl)-tetraphosphate nucleotidohydrolase | H2O + XppppX -> XMP + XTP | cytosol | 3.6.1.17 | - | -
XTP pyrophosphohydrolase | H2O + XTP -> PPi + XMP | cytosol | 3.6.1.19 | - | -
2'-Deoxyinosine-5'-triphosphate pyrophosphohydrolase | H2O + dITP -> PPi + dIMP | cytosol | 3.6.1.19 | - | -
2',3'-Cyclic AMP 3'-nucleotidohydrolase | H2O + 2',3'-Cyclic AMP -> 3'-AMP | cytosol | 3.1.4.16 | - | -
3'-Adenosine monophosphate phosphohydrolase | H2O + 3'-AMP -> Phosphate + H+ + Adenosine | cytosol | 3.1.3.6 | - | -
1-(5'-Phosphoribosyl)-5-amino-4-imidazolecarboxamide:pyrophosphate | PRPP + 5-Amino-4-imidazolecarboxyamide -> PPi + AICAR | cytosol | 2.4.2.7 | - | -
1-(5-Phosphoribosyl)-5-amino-4-carboxyimidazole:L-aspartate ligase | ATP + L-Aspartate + 5'-Phosphoribosyl-4-carboxy-5-aminoimidazole -> ADP + Phosphate + 2 H+ + SAICAR | cytosol | 6.3.2.6 | - | -
2',3'-Cyclic GMP 3'-nucleotidohydrolase | H2O + 2',3'-Cyclic GMP -> Gp | cytosol | 3.1.4.16 | - | -
Guanosine 3'-phosphate phosphohydrolase | H2O + Gp -> Phosphate + H+ + Guanosine | cytosol | 3.1.3.6 | - | -
5-carboxyamino-1-(5-phospho-D-ribosyl)imidazole carboxymutase | 5'-Phosphoribosyl-4-carboxy-5-aminoimidazole -> H+ + 5-phosphoribosyl-5-carboxyaminoimidazole | cytosol | 5.4.99.18 | - | -
Ribonucleotide reductase: GTP | GTP + trdrd -> H2O + dGTP + trdox | cytosol | 1.17.4.2 | - | -
2'-Deoxyguanosine 5'-triphosphate pyrophosphohydrolase | H2O + dGTP -> PPi + dGMP | cytosol | 3.6.1.19 | - | -
2'-Deoxyguanosine 5'-monophosphate phosphohydrolase | H2O + dGMP -> Phosphate + H+ + Deoxyguanosine | cytosol | 3.1.3.5, 3.1.3.5 | - | -
dGTP triphosphohydrolase | H+ + Deoxyguanosine + Triphosphate -> H2O + dGTP | cytosol | 3.1.5.1 | - | -
ATP:(d)GMP phosphotransferase | ATP + dGMP <-> ADP + dGDP | cytosol | 2.7.4.12, 2.7.4.8 | - | -
dATP:pyruvate O2-phosphotransferase | Phosphoenolpyruvate + dGDP -> Pyruvate + dGTP | cytosol | 2.7.1.40 | - | -

Subsystem: Purine metabolism